AGORA2 Enterococcus faecium E3548: Tyrosine metabolism
Organism: Enterococcus faecium E3548
5 reactions and 6 genes.

reaction | equation | compartment | EC | gene rule | PMID
3HLYTCL: 3-Hydroxy-L-Tyrosine Carboxy-Lyase | L-dopa + proton → Carbon dioxide + Dopamine | cytosol | 4.1.1.28 | 1138926.3.1396.peg | -
PPND: prephenate dehydrogenase | Nicotinamide adenine dinucleotide + Prephenate → 3-(4-hydroxyphenyl)pyruvate + Carbon dioxide + Nicotinamide adenine dinucleotide - reduced | cytosol | 1.3.1.12 | 1138926.3.568_15.peg | -
TYRTA: Tyrosine Transaminase | 2-Oxoglutarate + L-tyrosine ⇌ 3-(4-hydroxyphenyl)pyruvate + L-glutamate | cytosol | 2.6.1.1, 2.6.1.5, 2.6.1.57, 2.6.1.9 | 1138926.3.1234_21.peg or 1138926.3.2019_16_21.peg or 1138926.3.2019_16_21.peg or 1138926.3.848_21.peg | -
PPND2: PrephenateNADP+ oxidoreductase(decarboxylating) | Nicotinamide adenine dinucleotide phosphate + Prephenate → 3-(4-hydroxyphenyl)pyruvate + Carbon dioxide + Nicotinamide adenine dinucleotide phosphate - reduced | cytosol | 1.3.1.13 | OKS_RS08520 | -
TYRCBOX: L-Tyrosine Carboxy-Lyase | proton + L-tyrosine → Carbon dioxide + Tyramine | cytosol | 4.1.1.25, 4.1.1.28 | 1138926.3.1396.peg | -

Genes: 1138926.3.1396.peg, 1138926.3.568_15.peg, OKS_RS08520, 1138926.3.1234_21.peg, 1138926.3.2019_16_21.peg, 1138926.3.848_21.peg